Cofactor and Prosthetic Group Biosynthesis in an organism or community that the file does not name
Subsystem of bin23.mdl (vicru93/Community-scale-metabolic-modelling-in-AD), a genome-scale metabolic model of an organism or community that the file does not name. It holds 5 reactions.
The model file names no subsystems; reactions are grouped by the subsystem or pathway that their identifiers have in BiGG, VMH, KEGG or MetaCyc, so a group may be only a fragment of its pathway.

reaction | equation | compartment | EC | gene rule | PMID
rxn02898_c0: O-Succinylbenzoyl-CoA 1,4-dihydroxy-2-naphthoate-lyase | Succinylbenzoyl-CoA => CoA + 1-4-Dihydroxy-2-naphthoate | cytosol | 4.1.3.36 | - | -
rxn09043_c0: 2-octaprenyl-6-methoxyphenol hydroxylase (anaerobic) | 2-Octaprenyl-6-methoxyphenol + 3 H2O + 2 ATP + NAD => 2-Octaprenyl-6-methoxy-1,4-benzoquinol + NADH + 2 ADP + 2 Phosphate + 3 H+ | cytosol | - | - | -
rxn05293_c0: 2C-methyl-D-erythritol 2,4 cyclodiphosphate dehydratase | 2-C-methyl-D-erythritol2-4-cyclodiphosphate + NADH + H+ => 1-Hydroxy-2-methyl-2-butenyl 4-diphosphate + H2O + NAD | cytosol | - | - | -
rxn09180_c0: protoporphyrinogen oxidase (anaerobic) | ProtoporphyrinogenIX + 3 Fumarate => 3 Succinate + Protoporphyrin | cytosol | 1.3.3.4 | - | -
rxn09041_c0: 2-Octaprenyl-3-methyl-6-methoxy-1,4-benzoquinol hydroxylase (anaerobic) | 2-Octaprenyl3-methyl-6-methoxy- 1,4-benzoquinol + 3 H2O + 2 ATP + NAD => NADH + 2 ADP + 2 Phosphate + 3 H+ + 2-Octaprenyl-3-methyl-5-hydroxy-6-methoxy-1,4-benzoquinol | cytosol | - | - | -